KBase model GCF_000195775.1: Pyrimidine metabolism
Organism: Rhodopseudomonas palustris CGA009
35 reactions and 28 genes.
The model file names no subsystems; reactions are grouped by the subsystem or pathway that their identifiers have in BiGG, VMH, KEGG or MetaCyc, so a group may be only a fragment of its pathway.

reaction | equation | compartment | EC | gene rule | PMID
ATP:CMP phosphotransferase | ATP + CMP + H+ <-> ADP + CDP | cytosol | 2.7.4.14, 2.7.4.25 | TX73_RS00330 | -
ATP:CDP phosphotransferase | ATP + CDP <-> ADP + CTP | cytosol | 2.7.4.6 | TX73_RS15590 | -
UTP:ammonia ligase(ADP-forming) | ATP + NH3 + UTP <-> ADP + Phosphate + CTP + 2 H+ | cytosol | 6.3.4.2 | TX73_RS14720 | -
CTP aminohydrolase | H2O + CTP + H+ -> NH3 + UTP | cytosol | 3.5.4.13 | TX73_RS24370 | -
UTP:L-glutamine amido-ligase (ADP-forming) | H2O + ATP + L-Glutamine + UTP -> ADP + Phosphate + L-Glutamate + CTP + 2 H+ | cytosol | 6.3.4.2 | TX73_RS14720 | -
2'-Deoxyuridine 5'-triphosphate:oxydized-thioredoxin 2'-oxidoreductase | CTP + trdrd -> H2O + dCTP + trdox | cytosol | 1.17.4.2 | - | -
ATP:dCDP phosphotransferase | ATP + dCDP <-> ADP + dCTP | cytosol | 2.7.4.6 | TX73_RS15590 | -
dCTP aminohydrolase | H2O + H+ + dCTP -> NH3 + dUTP | cytosol | 3.5.4.13 | TX73_RS24370 | -
ATP:dUDP phosphotransferase | ATP + dUDP <-> ADP + dUTP | cytosol | 2.7.4.6 | TX73_RS15590 | -
dUTP nucleotidohydrolase | H2O + dUTP -> PPi + 2 H+ + dUMP | cytosol | 3.6.1.19, 3.6.1.23 | TX73_RS00415 | -
2'-Deoxyuridine 5'-monophosphate phosphohydrolase | H2O + dUMP -> Phosphate + Deoxyuridine | cytosol | 3.1.3.5 | TX73_RS04905 or TX73_RS14495 | -
5,10-Methylenetetrahydrofolate:dUMP C-methyltransferase | 5-10-Methylenetetrahydrofolate + dUMP -> dTMP + Dihydrofolate | cytosol | 2.1.1.45 | TX73_RS17830 | -
Thymidylate 5'-phosphohydrolase | H2O + dTMP -> Phosphate + Thymidine | cytosol | 3.1.3.35, 3.1.3.5 | TX73_RS04905 | -
thymidine:phosphate deoxy-alpha-D-ribosyltransferase | Phosphate + Thymidine <-> Thymine + deoxyribose-1-phosphate | cytosol | 2.4.2.2, 2.4.2.4 | TX73_RS21160 | -
ATP:dTMP phosphotransferase | ATP + H+ + dTMP <-> ADP + dTDP | cytosol | 2.7.4.12, 2.7.4.13, 2.7.4.9 | TX73_RS14170 | -
ATP:dTDP phosphotransferase | ATP + dTDP <-> ADP + TTP | cytosol | 2.7.4.6 | TX73_RS15590 | -
NADPH:oxidized-thioredoxin oxidoreductase | NADPH + H+ + trdox <-> NADP + trdrd | cytosol | 1.6.4.5, 1.8.1.9 | TX73_RS20180 and TX73_RS20780 and TX73_RS23185 | -
ATP:UDP phosphotransferase | ATP + UDP <-> ADP + UTP | cytosol | 2.7.4.6 | TX73_RS15590 | -
N-Carbamoyl-beta-alanine amidohydrolase | H2O + 2 H+ + 3-Ureidopropanoate -> CO2 + NH3 + beta-Alanine | cytosol | 3.5.1.6 | TX73_RS08905 | -
ATP:dCMP phosphotransferase | ATP + H+ + dCMP <-> ADP + dCDP | cytosol | 2.7.4.14, 2.7.4.25 | TX73_RS00330 | -
2'-Deoxycytidine 5'-monophosphate phosphohydrolase | H2O + dCMP -> Phosphate + Deoxycytidine | cytosol | 3.1.3.-, 3.1.3.5 | TX73_RS04905 | -
Deoxycytidine aminohydrolase | H2O + H+ + Deoxycytidine -> NH3 + Deoxyuridine | cytosol | 3.5.4.14, 3.5.4.5 | TX73_RS05630 | -
Orotidine-5'-phosphate:diphosphate phospho-alpha-D-ribosyl-transferase | PRPP + Orotate -> PPi + H+ + Orotidylic acid | cytosol | 2.4.2.10 | TX73_RS24155 | -
orotidine-5'-phosphate carboxy-lyase (UMP-forming) | H+ + Orotidylic acid -> CO2 + UMP | cytosol | 4.1.1.23 | TX73_RS01745 | -
Uridine 5'-monophosphate phosphohydrolase | H2O + UMP -> Phosphate + Uridine | cytosol | 3.1.3.5 | TX73_RS04905 | -
ATP:UMP phosphotransferase | ATP + H+ + UMP -> ADP + UDP | cytosol | 2.7.4.14, 2.7.4.22, 2.7.4.4 | - | -
(S)-Dihydroorotate amidohydrolase | H2O + S-Dihydroorotate <-> H+ + N-Carbamoyl-L-aspartate | cytosol | 3.5.2.3 | TX73_RS05470 and TX73_RS15900 | -
Cytidine-5'-monophosphate phosphohydrolase | H2O + CMP -> Phosphate + Cytidine | cytosol | 3.1.3.5, 3.1.3.91 | TX73_RS04905 | -
ITP:cytidine 5'-phosphotransferase | ITP + Cytidine <-> CMP + H+ + IDP | cytosol | 2.7.1.48 | TX73_RS00330 | -
Cytidine aminohydrolase | H2O + H+ + Cytidine -> NH3 + Uridine | cytosol | 3.5.4.5 | TX73_RS05630 | -
uracil hydro-lyase (adding D-ribose 5-phosphate;pseudouridine-5'-phosphate-forming) | Uracil + ribose-5-phosphate -> H2O + Pseudouridine 5'-phosphate | cytosol | 3.2.-.-, 4.2.1.70 | (TX73_RS02250 and TX73_RS03220) or (TX73_RS05945 and TX73_RS16370 and TX73_RS01895) | -
P1,P4-bis(5'-uridyl)-tetraphosphate uridylohydrolase | H2O + UppppU -> UTP + H+ + UMP | cytosol | 3.6.1.17 | TX73_RS16010 | -
hydrogen-carbonate:L-glutamine amido-ligase (ADP-forming, carbamate-phosphorylating) | H2O + 2 ATP + L-Glutamine + H2CO3 -> 2 ADP + Phosphate + L-Glutamate + 2 H+ + Carbamoylphosphate | cytosol | 6.3.5.5 | TX73_RS20760 and TX73_RS06515 | -
Carbamoyl-phosphate:L-aspartate carbamoyltransferase | L-Aspartate + Carbamoylphosphate -> Phosphate + H+ + N-Carbamoyl-L-aspartate | cytosol | 2.1.3.2 | TX73_RS15895 | -
3-Ureidoisobutyrate amidohydrolase | H2O + 2 H+ + 3-Ureidoisobutyrate -> CO2 + NH3 + 3-Aminoisobutanoate | cytosol | 3.5.1.6 | TX73_RS08905 | -